Methylglyoxal Metabolism in Capnocytophaga granulosa ATCC 51502
Subsystem of EMBL GEMs Capnocytophaga granulosa ATCC 51502, a genome-scale metabolic model of Capnocytophaga granulosa ATCC 51502. It holds 3 reactions and 2 genes.
The model file names no subsystems; reactions are grouped by the subsystem or pathway that their identifiers have in BiGG, VMH, KEGG or MetaCyc, so a group may be only a fragment of its pathway.

1. Methylglyoxal synthase (MGSA), EC 4.2.3.3
   Dihydroxyacetone phosphate => Methylglyoxal + Phosphate  (cytosol)
   Genes: none (spontaneous)

2. Lactoylglutathione lyase (LGTHL), EC 4.4.1.5
   Reduced glutathione + Methylglyoxal => (R)-S-Lactoylglutathione  (cytosol)
   Genes: gloA2 [WP_016419506_1]

3. Hydroxyacylglutathione hydrolase (GLYOX), EC 3.1.2.6
   H2O + (R)-S-Lactoylglutathione => Reduced glutathione + H+ + D-Lactate  (cytosol)
   Genes: DY242_RS00680 [WP_040357162_1]